Aminobenzoate degradation in Lactiplantibacillus plantarum subsp. plantarum ATCC 14917 = JCM 1149 = CGMCC 1.2437
Subsystem of Lactobacillus plantarum subsp. plantarum ATCC 14917 (Tjmoutinho/Lactobacillus), a genome-scale metabolic model of Lactiplantibacillus plantarum subsp. plantarum ATCC 14917 = JCM 1149 = CGMCC 1.2437. It holds 3 reactions and 2 genes.
The model file names no subsystems; reactions are grouped by the subsystem or pathway that their identifiers have in BiGG, VMH, KEGG or MetaCyc, so a group may be only a fragment of its pathway.

reaction | equation | compartment | EC | gene rule | PMID
Acylamide aminohydrolase | H2O + Benzamide → NH3 + Benzoate | cytosol | 3.5.1.4 | 525338_._3_._peg_._316 | -
rxn03721 | H2O + DNTP ⇌ H+ + PNP + DETP | cytosol | 3.1.8.1 | 525338_._3_._peg_._1294 | -
rxn03837 | H2O + Paraoxon ⇌ H+ + PNP + Diethylphosphoric acid | cytosol | 3.1.8.1 | 525338_._3_._peg_._1294 | -

Genes: 525338_._3_._peg_._316, 525338_._3_._peg_._1294